One subsystem of Lactobacillus salivarius strain DSM 20554 (Tjmoutinho/Lactobacillus), a genome-scale metabolic model of Ligilactobacillus salivarius: 10 reactions and 9 genes.
The model file names no subsystems; reactions are grouped by the subsystem or pathway that their identifiers have in BiGG, VMH, KEGG or MetaCyc, so a group may be only a fragment of its pathway.

- H2O + Glycerophosphocholine => H+ + Glycerol-3-phosphate + Choline in the cytosol. sn-Glycero-3-phosphocholine glycerophosphohydrolase (EC 3.1.4.2, 3.1.4.46), encoded by 1624__SBML_DOT:SBML_DOT__peg_._619 or 1624__SBML_DOT:SBML_DOT__peg_._844.
- NADP + Glycerol-3-phosphate <=> NADPH + H+ + Glycerone-phosphate in the cytosol. sn-Glycerol-3-phosphate:NADP+ 2-oxidoreductase (EC 1.1.1.94), encoded by 1624__SBML_DOT:SBML_DOT__peg_._1317 or 1624__SBML_DOT:SBML_DOT__peg_._1317.
- NAD + Glycerol-3-phosphate <=> NADH + H+ + Glycerone-phosphate in the cytosol. sn-Glycerol-3-phosphate:NAD+ 2-oxidoreductase (EC 1.1.1.8, 1.1.1.94), encoded by 1624__SBML_DOT:SBML_DOT__peg_._1317 or 1624__SBML_DOT:SBML_DOT__peg_._1317.
- Glycerone-phosphate + Acyl-CoA <=> CoA + Acylglycerone phosphate in the cytosol. Acyl-CoA:glycerone-phosphate O-acyltransferase (EC 2.3.1.42), encoded by 1624__SBML_DOT:SBML_DOT__peg_._845 or 1624__SBML_DOT:SBML_DOT__peg_._853.
- FAD + H+ + Glycerol-3-phosphate <=> Glycerone-phosphate + FADH2 in the cytosol. sn-Glycerol-3-phosphate:(acceptor) 2-oxidoreductase (EC 1.1.5.3, 1.1.99.5), encoded by 1624__SBML_DOT:SBML_DOT__peg_._726.
- H2O + Glycerophosphoethanolamine <=> H+ + Glycerol-3-phosphate + Aminoethanol in the cytosol. sn-Glycero-3-phosphoethanolamine glycerophosphohydrolase (EC 3.1.4.2, 3.1.4.46), encoded by 1624__SBML_DOT:SBML_DOT__peg_._619 or 1624__SBML_DOT:SBML_DOT__peg_._844.
- CTP + Glycerol-3-phosphate => PPi + CDPglycerol in the cytosol. CTP:sn-glycerol-3-phosphate cytidylyltransferase (EC 2.7.7.39), no gene assigned.
- Aminoethanol <=> NH3 + Acetaldehyde in the cytosol. ethanolamine ammonia-lyase (acetaldehyde-forming) (EC 4.3.1.7), encoded by 1624__SBML_DOT:SBML_DOT__peg_._1510.
- ATP + Choline <=> ADP + H+ + Phosphocholine in the cytosol. ATP:choline phosphotransferase (EC 2.7.1.32), encoded by 1624__SBML_DOT:SBML_DOT__peg_._1753.
- CTP + Phosphoethanolamine <=> PPi + CDPethanolamine in the cytosol. CTP:ethanolamine-phosphate cytidylyltransferase (EC 2.7.7.14), encoded by 1624__SBML_DOT:SBML_DOT__peg_._1494.

Subsystem: Glycerophospholipid metabolism